# RNA polymerase - Clostridium botulinum A Hall
KEGG pathway cbh03020
Organism: Clostridium botulinum A Hall (Prokaryotes > Bacteria > Clostridia > Clostridium)
Genes are placed on KEGG's reference pathway by orthology. The organism may not use every step.
Only part of this genome's gene assignments is listed here.
Class: Genetic Information Processing > Transcription

Genes:
  rpoA (CLC_3396): DNA-directed RNA polymerase subunit alpha [K03040; EC 2.7.7.6]
  rpoB (CLC_3433): DNA-directed RNA polymerase subunit beta [K03043; EC 2.7.7.6]
  rpoC (CLC_3432): DNA-directed RNA polymerase subunit beta' [K03046; EC 2.7.7.6]
  rpoZ (CLC_2368): DNA-directed RNA polymerase subunit omega [K03060; EC 2.7.7.6]
